One subsystem of 1496.3075.PATRIC.KEGGprot.bhi (csbl/cdifficile_diet_interactions), a genome-scale metabolic model of an organism or community that the file does not name: 5 reactions and 7 genes.
The model file names no subsystems; reactions are grouped by the subsystem or pathway that their identifiers have in BiGG, VMH, KEGG or MetaCyc, so a group may be only a fragment of its pathway.
The model names genes by KEGG entries, such as pfu:PF0075. These are probably homologs, not this organism's own genes.

- 3,4-Dihydroxymandelaldehyde + NADH + H+ <=> 3,4-Dihydroxyphenylethyleneglycol + NAD in the cytosol. 3,4-Dihydroxyphenylglycolaldehyde Reductase (EC 1.1.1.1), encoded by pfu:PF0075 or pdc:CDIF630_03250 or toc:Toce_0214 or pdc:CDIF630_03291 or cdf:CD630_03340.
- 3-Fumarylpyruvate + H2O => Pyruvate + H+ + Fumarate in the cytosol. 3-Fumarylpyruvate Fumarylhydrolase (EC 3.7.1.-, 3.7.1.20, 3.7.1.5), encoded by gej:A0V43_04730 or aqt:FN924_17550.
- O2 + Homogentisate => 4-Maleylacetoacetate + H+ in the cytosol. Homogentisate:oxygen 1,2-oxidoreductase (decyclizing) (EC 1.13.11.5), no gene assigned.
- 4-Maleylacetoacetate <=> Fumarylacetoacetate in the cytosol. 4-Maleylacetoacetate cis-trans-isomerase (EC 5.2.1.2), no gene assigned.
- Fumarylacetoacetate + H2O => H+ + Fumarate + Acetoacetate in the cytosol. 4-Fumarylacetoacetate Fumarylhydrolase (EC 3.7.1.2), no gene assigned.

Subsystem: Tyrosine metabolism